Parabacteroides_sp__ASF519_SEED_model (gregmedlock/bagm), a genome-scale metabolic model of Parabacteroides sp. ASF519: subsystems with one or two reactions
The model file names no subsystems; reactions are grouped by the subsystem or pathway that their identifiers have in BiGG, VMH, KEGG or MetaCyc, so a group may be only a fragment of its pathway.

methylglyoxal degradation VI
- NAD + (R)-1,2-Propanediol <-> NADH + H+ + D-Lactaldehyde in the cytosol_0. Propane 1 2 diol NAD plus oxidoreductase (EC 1.1.1.77), encoded by fig|1235803.3.peg.529.

superpathway of purines degradation in plants
- H2O + H+ + Guanosine <-> NH3 + Xanthosine in the cytosol_0. Guanosine aminohydrolase (EC 3.5.4.15), encoded by fig|1235803.3.peg.3549.

superpathway of (Kdo)2-lipid A biosynthesis
- D-Arabinose5-phosphate <-> D-Ribulose5-phosphate in the cytosol_0. D arabinose 5 phosphate aldose ketose isomerase (EC 5.3.1.13), encoded by fig|1235803.3.peg.1152.

Ethylbenzene degradation
- H2O + 2-Hydroxy-6-oxo-octa-2,4-dienoate <-> H+ + Propionate + Oxopent-4-enoate in the cytosol_0. 2-Hydroxy-6-oxo-octa-2,4-dienoate acylhydrolase (EC 3.7.1.-), encoded by fig|1235803.3.peg.5168.

Biosynthesis of 12-, 14- and 16-membered macrolides
- dTDP-D-desosamine + 10-Deoxymethynolide <-> dTDP + YC-17 in the cytosol_0. dTDP 3 dimethylamino 3 4 6 trideoxy alpha D glucopyranose 10 deoxymethynolide 3 dimethylamino 4 6 dideoxy alpha D glucosyltransferase (EC 2.4.1.277), encoded by fig|1235803.3.peg.2491.
- dTDP-D-desosamine + Narbonolide <-> dTDP + Narbomycin in the cytosol_0. dTDP 3 dimethylamino 3 4 6 trideoxy alpha D glucopyranose narbonolide 3 dimethylamino 4 6 dideoxy alpha D glucosyltransferase (EC 2.4.1.277), encoded by fig|1235803.3.peg.2491.

2-deoxy-D-glucose 6-phosphate degradation
- NAD + 2-Deoxy-D-gluconate <-> NADH + H+ + 3-Dehydro-2-deoxy-D-gluconate in the cytosol_0. 2-deoxy-D-gluconate 3-dehydrogenase (EC 1.1.1.125), encoded by fig|1235803.3.peg.1151.

pyruvate fermentation to opines
- H2O + NAD + beta-Alanopine <-> NADH + Pyruvate + H+ + beta-Alanine in the cytosol_0. N D 1 carboxyethyl beta alanine NAD plus oxidoreductase beta alanine forming (EC 1.5.1.26), encoded by fig|1235803.3.peg.3058.

Carbon fixation pathways in prokaryotes
- (3S)-Citryl-CoA <-> Acetyl-CoA + Oxaloacetate + H+ in the cytosol_0. 3S citryl CoA oxaloacetate lyase acetyl CoA forming (EC 4.1.3.34), encoded by fig|1235803.3.peg.4007.
- Fumarate + FADH2 -> FAD + Succinate + H+ in the cytosol_0. Succinate:(acceptor) oxidoreductase (EC 1.3.99.1), encoded by fig|1235803.3.peg.1785 and fig|1235803.3.peg.1786 and unknown gene.

L-proline biosynthesis II (from arginine)
- H2O + 2 H+ + Citrulline <-> CO2 + NH3 + Ornithine in the cytosol_0. L-Citrulline N5-carbamoyldihydrolase (EC 3.5.1.20), encoded by fig|1235803.3.peg.2363 or fig|1235803.3.peg.3247.

citrate lyase activation
- ATP + Dephospho-CoA <-> Adenine + 2'-(5''-triphosphoribosyl)-3'-dephospho-CoA in the cytosol_0. ATP 3 dephospho CoA 5 triphosphoribosyltransferase (EC 2.4.2.52, 2.7.8.25), encoded by fig|1235803.3.peg.59.

Clavulanic acid biosynthesis
- L-Arginine + Glyceraldehyde3-phosphate <-> Phosphate + H+ + L-N2-(2-Carboxyethyl)arginine in the cytosol_0. rxn03762 (EC 2.5.1.66), encoded by fig|1235803.3.peg.3727.

Ether lipid metabolism
- CMP + 2 H+ + Plasmenylethanolamine <-> CDPethanolamine + 1-Alkenyl-2-acylglycerol in the cytosol_0. rxn07261 (EC 2.7.8.1), encoded by fig|1235803.3.peg.1432.
- CDPethanolamine + 1-Alkyl-2-acylglycerol <-> CMP + 2 H+ + 1-Alkyl-2-acylglycerophosphoethanolamine in the cytosol_0. CDPethanolamine 1 alkyl 2 acylglycerol ethanolaminephosphotransferase (EC 2.7.8.1), encoded by fig|1235803.3.peg.1432.

Cyanoamino acid metabolism
- Formamide <-> H2O + HCN in the cytosol_0. formamide hydro lyase cyanide forming (EC 2.7.1.59, 4.2.1.66, 5.1.3.8), encoded by fig|1235803.3.peg.2250.
- (Z)-Phenylacetaldehyde oxime <-> H2O + Benzyl cyanide in the cytosol_0. (Z)-phenylacetaldehyde-oxime hydro-lyase (EC 4.99.1.7), encoded by fig|1235803.3.peg.1447.

Lipoic acid metabolism
- ATP + Lipoate <-> PPi + Lipoyl-AMP in the cytosol_0. ATP:lipoate adenylyltransferase (EC 2.7.7.63), encoded by fig|1235803.3.peg.4937.

Tyrosine metabolism
- S-Adenosyl-L-methionine + Tyramine <-> S-Adenosyl-homocysteine + H+ + N-Methyltyramine in the cytosol_0. S-Adenosyl-L-methionine:tyramine N-methyltransferase (EC 2.1.1.27), encoded by fig|1235803.3.peg.5167.

succinoglycan biosynthesis
- UDP-galactose + Undecaprenylphosphate <-> UMP + alpha-D-Galactosyl-diphosphoundecaprenol in the cytosol_0. UDP galactose:undecaprenyl-phosphate galactose phosphotransferase (EC 2.7.8.6), encoded by fig|1235803.3.peg.4395.

Indole alkaloid biosynthesis
- S-Adenosyl-L-methionine + 16-Methoxy-2,3-dihydro-3-hydroxytabersonine <-> S-Adenosyl-homocysteine + H+ + Deacetoxyvindoline in the cytosol_0. S Adenosyl L methionine 16 methoxy 2 3 dihydro 3 hydroxytabersonine N methyltransferase (EC 2.1.1.99), encoded by fig|1235803.3.peg.4312.

DDT degradation
- H2O + 6-Oxo-2-hydroxy-7-(4'-chlorophenyl)-3,8,8-trichloroocta-2E,4E,7E- trienoate <-> H+ + 2-(4'-Chlorophenyl)-3,3-dichloropropenoate + 2-Hydroxy-3-chloropenta-2,4-dienoate in the cytosol_0. rxn06905 (EC 3.7.1.-), encoded by fig|1235803.3.peg.5168.

superpathway of chorismate metabolism
- H2O + GTP -> Formate + H+ + 7,8-Dihydroneopterin 3'-triphosphate in the cytosol_0. GTP 7,8-8,9-dihydrolase (EC 3.5.4.16), encoded by fig|1235803.3.peg.2385 or fig|1235803.3.peg.5367.
- 1-4-Dihydroxy-2-naphthoate + Farnesylfarnesylgeraniol -> PPi + 2-Demethylmenaquinol 8 + CO2 in the cytosol_0. 1,4-dihydroxy-2-naphthoate octaprenyltransferase (EC 2.5.1.74), encoded by unknown gene.

Phenylpropanoid biosynthesis
- H2O + beta-D-Glucosyl-2-coumarinate <-> D-Glucose + 2-Coumarinate in the cytosol_0. beta-D-Glucosyl-2-coumarinate glucohydrolase (EC 3.2.1.21), encoded by fig|1235803.3.peg.447 or fig|1235803.3.peg.1327.

Nitrogen metabolism
- H2O + NAD + NH3 <-> NADH + 2 H+ + Hydroxylamine in the cytosol_0. ammonia NAD plus oxidoreductase (EC 1.7.1.10, 1.7.99.1), encoded by fig|1235803.3.peg.534.
- 2 H2O + NH3 + 6 Cytochrome c3+ <-> 8 H+ + Nitrite + 6 Cytochrome c2+ in the cytosol_0. ammonia:ferricytochrome-c oxidoreductase (EC 1.7.2.2), encoded by fig|1235803.3.peg.551 or fig|1235803.3.peg.155.

Butanoate metabolism
- ACTN <-> (S)-Acetoin in the cytosol_0. Acetoin racemase (EC 5.1.2.4), encoded by fig|1235803.3.peg.3942.
- ATP + CoA + Acetoacetate -> PPi + AMP + H+ + Acetoacetyl-CoA in the cytosol_0. Acetoacetate:CoA ligase (AMP-forming) (EC 6.2.1.16), encoded by (fig|1235803.3.peg.890 or fig|1235803.3.peg.2236 or fig|1235803.3.peg.4358 or fig|1235803.3.peg.2218 or fig|1235803.3.peg.4585) and unknown gene.

rubber biosynthesis
- Isopentenyldiphosphate + Farnesyldiphosphate -> PPi + H+ + trans,trans,cis-Geranylgeranyl diphosphate in the cytosol_0. Farnesyl diphosphate Isopentenyl diphosphate farnesyl cistransferase (EC 2.5.1.-), encoded by fig|1235803.3.peg.3009.

sophoraflavanone G biosynthesis
- DMAPP + Leachianone G <-> PPi + H+ + Sophoraflavanone G in the cytosol_0. dimethylallyl-diphosphate:leachianone-G 2''-dimethylallyltransferase (EC 2.5.1.71), encoded by fig|1235803.3.peg.796 or fig|1235803.3.peg.74.
- DMAPP + Naringenin <-> PPi + H+ + Flavaprenin in the cytosol_0. dimethylallyl-diphosphate:naringenin 8-dimethylallyltransferase (EC 2.5.1.70), encoded by fig|1235803.3.peg.3832.

Glutathione metabolism
- H2O + Cys-Gly <-> Glycine + L-Cysteine in the cytosol_0. L cysteinylglycine dipeptidase (EC 3.4.11.1, 3.4.11.2, 3.4.11.23), encoded by (fig|1235803.3.peg.265 or fig|1235803.3.peg.1047) or fig|1235803.3.peg.4614.
- H+ + NADPH + Oxidized glutathione -> 2 GSH + NADP in the cytosol_0. glutathione:NADP+ oxidoreductase (EC 1.6.4.2, 1.8.1.7), encoded by unknown gene.

heterolactic fermentation
- NAD + 6-Phospho-D-gluconate <-> NADH + CO2 + D-Ribulose5-phosphate in the cytosol_0. rxn11040 (EC 1.1.1.343, 1.1.1.44), encoded by fig|1235803.3.peg.4401.

superpathway of phospholipid biosynthesis II (plants)
- CTP + N-Methylethanolamine phosphate <-> PPi + CDP-N-methylethanolamine in the cytosol_0. CTP:N-methylethanolamine-phosphate cytidylyltransferase (EC 2.7.7.57), encoded by fig|1235803.3.peg.2371.

ATP biosynthesis
- ADP [cytosol_0] + Phosphate [cytosol_0] + 4 H+ [extracellular_0] <-> H2O [cytosol_0] + ATP [cytosol_0] + 3 H+ [cytosol_0]. F1 ATPase (EC 3.6.3.14, 7.1.2.2), encoded by unknown gene and fig|1235803.3.peg.2428 and unknown genes and fig|1235803.3.peg.2429 and unknown genes and fig|1235803.3.peg.2436.

Biotin metabolism
- L-Alanine + H+ + Pimeloyl-CoA -> CoA + CO2 + 8-Amino-7-oxononanoate in the cytosol_0. 6 Carboxyhexanoyl CoA L alanine C carboxyhexanoyltransferase decarboxylating (EC 2.3.1.47), encoded by fig|1235803.3.peg.3662.
- S-Adenosyl-L-methionine + 8-Amino-7-oxononanoate <-> 7-8-Diaminononanoate + S-Adenosyl-4-methylthio-2-oxobutanoate in the cytosol_0. S-Adenosyl-L-methionine:8-amino-7-oxononanoate aminotransferase (EC 2.6.1.62), encoded by fig|1235803.3.peg.3663.

D-Alanine metabolism
- L-Alanine <-> D-Alanine in the cytosol_0. alanine racemase (EC 5.1.1.1), encoded by fig|1235803.3.peg.1447.
- ATP + 2 D-Alanine -> Phosphate + Ala-Ala + H+ + ADP in the cytosol_0. D-AlanineD-Alanine ligase (ADP-forming) (EC 6.3.2.4), encoded by unknown gene.

Dioxin degradation
- H2O + 2-Hydroxy-6-oxo-(2'-aminophenyl)-hexa-2,4-dienoate <-> H+ + Anthranilate + Oxopent-4-enoate in the cytosol_0. 2-Hydroxy-6-oxo-(2'-aminophenyl)-hexa-2,4-dienoate benzoylhydrolase (EC 3.7.1.-, 3.7.1.13), encoded by fig|1235803.3.peg.5168.

Caprolactam degradation
- H2O + O2 + Cyclohexanamine <-> NH3 + H2O2 + Cyclohexanone in the cytosol_0. Cyclohexylamine:oxygen oxidoreductase (deaminating) (EC 1.4.3.12), encoded by fig|1235803.3.peg.1894.

superpathway of methylglyoxal degradation
- D-Lactate + Ubiquinone-8 -> Pyruvate + Ubiquinol-8 in the cytosol_0. D-lactate dehydrogenase (EC 1.1.-.-, 1.1.2.4, 1.1.5.-), encoded by fig|1235803.3.peg.4704.

aerobic respiration I (cytochrome c)
- NADH + H+ + Ubiquinone-8 -> NAD + Ubiquinol-8 in the cytosol_0. dihydronicotinamide adenine dinucleotide coenzyme Q reductase (EC 1.6.5.2, 1.6.5.3, 1.6.5.9), encoded by fig|1235803.3.peg.887.
- Succinate + Ubiquinone-8 <-> Fumarate + Ubiquinol-8 in the cytosol_0. fumarate reductase complex ie FRD involved in anaerobic respiration repressed in aerobic respiration (EC 1.3.5.1, 1.3.99.1), encoded by fig|1235803.3.peg.1786 or (fig|1235803.3.peg.1785 and fig|1235803.3.peg.1786).

lactose degradation II
- H2O + 3-Ketolactose <-> beta-D-Glucose + 3-Keto-beta-D-galactose in the cytosol_0. 3-Ketolactose galactohydrolase (EC 3.2.1.23), encoded by fig|1235803.3.peg.5263 or fig|1235803.3.peg.2942 or fig|1235803.3.peg.1549 or fig|1235803.3.peg.3492 or fig|1235803.3.peg.2835 or fig|1235803.3.peg.2044 or fig|1235803.3.peg.5255 or fig|1235803.3.peg.3725 or fig|1235803.3.peg.3122 or fig|1235803.3.peg.3150 or fig|1235803.3.peg.2951 or fig|1235803.3.peg.3823 or fig|1235803.3.peg.572 or fig|1235803.3.peg.273 or fig|1235803.3.peg.162 or fig|1235803.3.peg.586 or fig|1235803.3.peg.5266 or fig|1235803.3.peg.5241 or fig|1235803.3.peg.2077 or fig|1235803.3.peg.3775 or fig|1235803.3.peg.623 or fig|1235803.3.peg.3233 or fig|1235803.3.peg.4188 or fig|1235803.3.peg.3626 or fig|1235803.3.peg.3529.

acetoin degradation
- NAD + CoA + ACTN <-> NADH + Acetyl-CoA + H+ + Acetaldehyde in the cytosol_0. acetyl CoA acetoin O acetyltransferase (EC 2.3.1.190), encoded by fig|1235803.3.peg.4936 and fig|1235803.3.peg.4941 and fig|1235803.3.peg.4941 and fig|1235803.3.peg.4938.

Carotenoid biosynthesis
- Violaxanthin <-> Neoxanthin in the cytosol_0. violaxanthin-neoxanthin isomerase (epoxide-opening) (EC 5.3.99.9), encoded by fig|1235803.3.peg.47.
- 9'-cis-Neoxanthin <-> 9-cis-Violaxanthin in the cytosol_0. violaxanthin neoxanthin isomerase epoxide opening (EC 5.3.99.9), encoded by fig|1235803.3.peg.47.

Glycerolipid metabolism
- ATP + Glycerol <-> ADP + H+ + Glycerol-3-phosphate in the cytosol_0. ATP:glycerol 3-phosphotransferase (EC 2.7.1.30), encoded by fig|1235803.3.peg.5398.
- ATP + Glycerone <-> ADP + H+ + Glycerone-phosphate in the cytosol_0. ATP:glycerone phosphotransferase (EC 2.7.1.29), encoded by fig|1235803.3.peg.4283 or fig|1235803.3.peg.4282.

Zeatin biosynthesis
- ATP + DMAPP <-> PPi + H+ + Isopentenyl-ATP in the cytosol_0. 2-Isopentenyl-diphosphate:ATP delta2-isopentenyltransferase (EC 2.5.1.-, 2.5.1.112), encoded by fig|1235803.3.peg.1504.
- ADP + DMAPP <-> PPi + H+ + Isopentenyl-ADP in the cytosol_0. 2-Isopentenyl-diphosphate:ADP delta2-isopentenyltransferase (EC 2.5.1.-, 2.5.1.112), encoded by fig|1235803.3.peg.1504.

long-chain fatty acid activation
- ATP + CoA + ocdca -> PPi + AMP + H+ + strcoa in the cytosol_0. acyl coenzyme A ligase (EC 6.2.1.3), encoded by fig|1235803.3.peg.2236 or fig|1235803.3.peg.890 or fig|1235803.3.peg.2218 or fig|1235803.3.peg.4358 or fig|1235803.3.peg.4585.
- ATP + CoA + Myristic acid -> PPi + AMP + H+ + Myristoyl-CoA in the cytosol_0. acyl coenzyme A ligase (EC 6.2.1.3), encoded by fig|1235803.3.peg.4585 or fig|1235803.3.peg.2218 or fig|1235803.3.peg.4358 or fig|1235803.3.peg.2236 or fig|1235803.3.peg.890.

L-lysine biosynthesis V
- NADPH + H+ + N2-Acetyl-L-aminoadipyl-delta-phosphate -> NADP + Phosphate + N2-Acetyl-L-aminoadipate semialdehyde in the cytosol_0. rxn04658 (EC 1.2.1.-), encoded by fig|1235803.3.peg.1535.

Sesquiterpenoid and triterpenoid biosynthesis
- Farnesyldiphosphate <-> PPi + H+ + alpha-Farnesene in the cytosol_0. 2E 6E farnesyl diphosphate lyase 3E 6E alpha farnesene forming (EC 4.2.3.46), encoded by fig|1235803.3.peg.3277.

superpathway of cytosolic glycolysis (plants), pyruvate dehydrogenase and TCA cycle
- NAD + CoA + 2-Oxoglutarate <-> NADH + CO2 + Succinyl-CoA in the cytosol_0. 2 Oxoglutarate dehydrogenase complex (EC 1.2.1.M9, 1.2.4.2, 1.8.1.4), encoded by fig|1235803.3.peg.5178.

Drug metabolism - other enzymes
- PRPP + 5-FU <-> PPi + 5-Fluorouridine monophosphate in the cytosol_0. 5 fluorouridine monophosphate diphosphate phospho alpha D ribosyl transferase (EC 2.4.2.10), encoded by fig|1235803.3.peg.4042 or fig|1235803.3.peg.101.
- H2O + H+ + 5'-Deoxy-5-fluorocytidine <-> NH3 + Doxifluridine in the cytosol_0. 5'-deoxy-5-fluorocytidine aminohydrolase (EC 3.5.4.5), encoded by fig|1235803.3.peg.861.

sedoheptulose bisphosphate bypass
- ATP + Sedoheptulose7-phosphate <-> ADP + H+ + Sedoheptulose 1,7-bisphosphate in the cytosol_0. ATP:Sedoheptulose 7-phosphate 1-phosphotransferase (EC 2.7.1.11), encoded by fig|1235803.3.peg.3053 or fig|1235803.3.peg.2151.

Glycosphingolipid biosynthesis - ganglio series
- H2O + GM1 <-> Galactose + GM2 in the cytosol_0. D Galactosyl N acetyl D galactosaminyl N acetylneuraminyl D galactosyl D glucosylceramide galactohydrolase (EC 3.2.1.23), encoded by fig|1235803.3.peg.2077 or fig|1235803.3.peg.3775 or fig|1235803.3.peg.623 or fig|1235803.3.peg.3233 or fig|1235803.3.peg.3529 or fig|1235803.3.peg.4188 or fig|1235803.3.peg.3626 or fig|1235803.3.peg.273 or fig|1235803.3.peg.162 or fig|1235803.3.peg.3823 or fig|1235803.3.peg.572 or fig|1235803.3.peg.5266 or fig|1235803.3.peg.5241 or fig|1235803.3.peg.586 or fig|1235803.3.peg.3122 or fig|1235803.3.peg.3150 or fig|1235803.3.peg.3725 or fig|1235803.3.peg.2951 or fig|1235803.3.peg.2942 or fig|1235803.3.peg.5263 or fig|1235803.3.peg.2835 or fig|1235803.3.peg.5255 or fig|1235803.3.peg.2044 or fig|1235803.3.peg.1549 or fig|1235803.3.peg.3492.

L-cysteine degradation III
- HCN + Mercaptopyruvate <-> Pyruvate + H+ + Thiocyanate in the cytosol_0. 3-mercaptopyruvate:cyanide sulfurtransferase (EC 2.8.1.2), encoded by fig|1235803.3.peg.3664.

pentose phosphate pathway (oxidative branch) I
- NADP + D-glucose-6-phosphate <-> NADPH + H+ + 6-phospho-D-glucono-1-5-lactone in the cytosol_0. D glucose 6 phosphate NADP plus 1 oxidoreductase (EC 1.1.1.363, 1.1.1.49), encoded by fig|1235803.3.peg.4402.

Monoterpenoid biosynthesis
- H2O + Geranyldiphosphate <-> PPi + H+ + Linalool in the cytosol_0. geranyl-diphosphate diphosphate-lyase [(3R)-linalool-forming] (EC 4.2.3.26), encoded by fig|1235803.3.peg.3398.

2'-deoxymugineic acid phytosiderophore biosynthesis
- 3 S-Adenosyl-L-methionine <-> 4 H+ + 3 5-Methylthioadenosine + Nicotianamine in the cytosol_0. S adenosyl L methionine S adenosyl L methionine 3 amino 3 carboxypropyltransferase (EC 2.5.1.43), encoded by fig|1235803.3.peg.4134.

Lipid A-core biosynthesis (E. coli K-12)
- 3 H+ + kdo2-lipid a + ADP-L-glycero-D-manno-heptose -> ADP + heptosyl-kdo2-lipidA in the cytosol_0. heptosyltransferase I (LPS core synthesis) (EC 2.4.-.-), encoded by unknown gene.
- ADP-L-glycero-D-manno-heptose + heptosyl-kdo2-lipidA -> heptosyl-heptosyl-kdo2-lipidA + ADP in the cytosol_0. heptosyltransferase II (LPS core synthesis) (EC 2.-.-.-), encoded by unknown gene.

L-isoleucine degradation I
- 3MOP + NAD + CoA -> 2-Methylbutyryl-CoA + CO2 + NADH in the cytosol_0. S 3 methyl 2 oxopentanoate NAD plus 2 oxidoreductase CoA methylbutanoylating (EC 1.2.1.-, 1.2.1.25), encoded by unknown gene.

L-leucine degradation I
- 4MOP + NAD + CoA -> CO2 + Isovaleryl-CoA + NADH in the cytosol_0. 4 methyl 2 oxopentanoate NAD plus oxidoreductase CoA mehtylpropanoylating (EC 1.2.1.25), encoded by unknown gene.